S1SBMLmodel (Benjamin-Reyes-S/MitoCore-curation-workflow): Cytosolic misc
Organism: Homo sapiens
5 reactions and 22 genes.

1. ALATA L L-Alanine + 2-Oxoglutarate --> Pyruvate + L-Glutamate, EC 2.6.1.2, 2.6.1.1, 2.6.1.5
   2-Oxoglutarate + L-Alanine <-> Pyruvate + L-Glutamate  (cytosol)
   Genes: GPT

2. NDPK1 ATP + GDP --> ADP + GTP, EC 2.7.4.6
   ATP + GDP <-> ADP + GTP  (cytosol)
   Genes: NME1-NME2 or NME3 or NME6 or NME7 or CMPK1 or AK1 or AK4 or AK5 or AK7 or AK8 or AK9 or NME4 or NME1 or NME2

3. FUM Fumarate + H2O --> (S)-Malate, EC 4.2.1.2
   H2O + Fumarate <-> (S)-Malate  (cytosol)
   Genes: FH

4. ME2 (S)-Malate + NADP+ --> Pyruvate + CO2 + NADPH + H+, EC 1.1.1.40, 1.1.1.38, 1.1.1.39, 1.1.1.42
   NADP + (S)-Malate -> NADPH + Pyruvate + CO2  (cytosol)
   Genes: ME1 or RWDD2A

5. ADK1 ATP + AMP --> 2 ADP, EC 2.7.4.3, 2.7.4.10, 2.7.4.4, 2.7.4.8
   ATP + AMP <-> 2 ADP  (cytosol)
   Genes: AK1 or AK2 or AK6 or AK7 or AK3 or AK5 or AK9 or AK4 or AK8 or TAF9